Plant polysaccharide degradation in Clostridioides difficile 6503
Subsystem of AGORA2 Clostridioides difficile 6503, a genome-scale metabolic model of Clostridioides difficile 6503, version 2.01. It holds 6 reactions and 10 genes.

1. UDP-apiose:apigenin 7-O-beta-D-glucoside 2-O-beta-D-apiofuranosyltransferase
   Apigenin 7-O-beta-D-glucoside + UDP-apiose ⇌ Apigenin 7-O-[beta-D-apiosyl-(1->2)-beta-D-glucoside] + H+ + UDP  (cytosol)
   Genes: CDF6503_RS0111375

2. a-galactosidase (stachyose), EC 3.2.1.22
   H2O + Stachyose ⇌ D-Galactose + Raffinose  (cytosol)

3. raffinose hydrolyzing enzyme, EC 3.2.1.26
   H2O + Raffinose → D-Fructose + Melibiose  (cytosol)
   Genes: CDF6503_RS0115495

4. a-galactosidase (melibiose), EC 3.2.1.22
   H2O + Melibiose → D-Galactose + D-glucose  (cytosol)

5. sucrose hydrolyzing enzyme, EC 3.2.1.26
   H2O + Sucrose → D-Fructose + D-glucose  (cytosol)
   Genes: WP_038811997.1 or WP_038810971.1 or CDF6503_RS0116805 or CDF6503_RS0109195

6. Vicianin hydrolase
   Benzaldehyde cyanohydrin + Vicianose ⇌ H2O + (R)-Vicianin  (cytosol)
   Genes: CDF6503_RS0101660 or CDF6503_RS0105925 or CDF6503_RS0112830 or CDF6503_RS0118710